One subsystem of AGORA2 Streptococcus agalactiae LMG 15085, a genome-scale metabolic model of Streptococcus agalactiae LMG 15085, version 2.01: 17 reactions and 27 genes.

- 5-Dehydro-D-gluconate + H+ + NADPH <=> D-gluconate + NADP+ in the cytosol. 5-dehydro-D-gluconate reductase (EC 1.1.1.69), encoded by dhuD.
- ATP + 2-deoxy-D-ribose => 2-deoxy-D-ribose 5-phosphate(2-) + ADP + H+ in the cytosol. Deoxyribokinase (EC 2.7.1.15), encoded by WP_000065861.1 or SAG0084_RS117590.
- 2-deoxy-D-ribose 5-phosphate(2-) <=> Acetaldehyde + Glyceraldehyde 3-phosphate in the cytosol. 2-Deoxy-D-ribose-5-phosphate acetaldehyde-lyase (EC 4.1.2.4), encoded by SAG0084_RS116295.
- 2-Dehydro-3-deoxy-D-gluconate 6-phosphate <=> Glyceraldehyde 3-phosphate + Pyruvate in the cytosol. 2-dehydro-3-deoxy-D-gluconate-6-phosphate (EC 4.1.2.14), encoded by 1154819.3.1069_1.peg or 1154819.3.1650_1.peg.
- Glyceraldehyde 3-phosphate + Sedoheptulose 7-phosphate <=> D-Erythrose 4-phosphate + D-Fructose 6-phosphate in the cytosol. Transaldolase (EC 2.2.1.2), encoded by 1154819.3.1606_41.peg.
- Sedoheptulose 1,7-bisphosphate <=> Dihydroxyacetone phosphate + D-Erythrose 4-phosphate in the cytosol. Sedoheptulose 1,7-bisphosphate D-glyceraldehyde-3-phosphate-lyase (EC 4.1.2.13), encoded by SAG0084_RS117550.
- D-Erythrose 4-phosphate + D-xylulose 5-phosphate(2-) <=> D-Fructose 6-phosphate + Glyceraldehyde 3-phosphate in the cytosol. Transketolase (EC 2.2.1.1), encoded by 1154819.3.1198_44.peg or 1154819.3.1199_43.peg or 1154819.3.309_42.peg.
- alpha-D-Ribose 5-phosphate + D-xylulose 5-phosphate(2-) <=> Glyceraldehyde 3-phosphate + Sedoheptulose 7-phosphate in the cytosol. Transketolase (EC 2.2.1.1), encoded by 1154819.3.1198_44.peg or 1154819.3.1199_43.peg or 1154819.3.309_42.peg.
- ATP + Sedoheptulose 7-phosphate => ADP + H+ + Sedoheptulose 1,7-bisphosphate in the cytosol. ATPSedoheptulose 7-phosphate 1-phosphotransferase (EC 2.7.1.11), encoded by (SAG0084_RS111755 or WP_000820830.1) or SAG0084_RS112155.
- Sedoheptulose + ATP <=> Sedoheptulose 1-phosphate + ADP + H+ in the cytosol. ATP:Sedoheptulose 1-Phosphotransferase (EC 2.7.1.3), encoded by SAG0084_RS111710.
- ATP + D-ribose => ADP + H+ + alpha-D-Ribose 5-phosphate in the cytosol. Ribokinase (EC 2.7.1.15), encoded by WP_000065861.1 or SAG0084_RS117590.
- ATP + alpha-D-Ribose 5-phosphate <=> AMP + H+ + 5-Phospho-alpha-D-ribose 1-diphosphate in the cytosol. Phosphoribosylpyrophosphate Synthetase (EC 2.7.6.1), encoded by SAG0084_RS110965 or SAG0084_RS117935.
- alpha-D-Ribose 5-phosphate <=> D-ribulose 5-phosphate(2-) in the cytosol. Ribose-5-Phosphate Isomerase (EC 5.3.1.6), encoded by 1154819.3.975_39.peg.
- D-ribulose 5-phosphate(2-) <=> D-xylulose 5-phosphate(2-) in the cytosol. Ribulose 5-Phosphate 3-Epimerase (EC 5.1.3.1), encoded by (rpe or SAG0084_RS113520) or (WP_000139163.1 or SAG0084_RS115310).
- phosphate + D-xylulose 5-phosphate(2-) => Acetyl phosphate + Glyceraldehyde 3-phosphate + H2O in the cytosol. D-Xylulose 5-phosphate D-glyceraldehyde-3-phosphate-lyase (EC 4.1.2.22), encoded by SAG0084_RS112290 or WP_001288407.1.
- ATP + D-ribulose => ADP + H+ + D-ribulose 5-phosphate(2-) in the cytosol. D-Ribulokinase (EC 2.7.1.47), encoded by WP_000280416.1 or SAG0084_RS119240.
- ATP + D-xylulose => ADP + H+ + D-xylulose 5-phosphate(2-) in the cytosol. Xylulokinase (EC 2.7.1.17), encoded by SAG0084_RS112270.

Genes: dhuD, WP_000065861.1, SAG0084_RS117590, SAG0084_RS116295, 1154819.3.1069_1.peg, 1154819.3.1650_1.peg, SAG0084_RS117550, SAG0084_RS111710, SAG0084_RS111755, WP_000820830.1, SAG0084_RS112155, SAG0084_RS110965, SAG0084_RS117935, WP_000280416.1, SAG0084_RS119240, rpe, SAG0084_RS113520, WP_000139163.1, SAG0084_RS115310, 1154819.3.975_39.peg, 1154819.3.1606_41.peg, 1154819.3.1198_44.peg, 1154819.3.1199_43.peg, 1154819.3.309_42.peg, SAG0084_RS112290, WP_001288407.1, SAG0084_RS112270

Subsystem: Pentose phosphate pathway